Pathway: Amino sugar and nucleotide sugar metabolism - Methanothermobacter sp. EMTCatA1
KEGG pathway mete00520
Organism: Methanothermobacter sp. EMTCatA1 (Prokaryotes > Archaea > Methanobacteriota > Methanothermobacter)
Derived from the reference map by orthology, which does not show that the pathway is active here.
Class: Metabolism > Glycan biosynthesis and metabolism

UDP-GlcNAc biosynthesis, prokaryotes, Fru-6P => UDP-GlcNAc (module M00909, complete in this genome)
Step 1: D-Fructose 6-phosphate => D-Glucosamine 6-phosphate. L-Glutamine + D-Fructose 6-phosphate <=> L-Glutamate + D-Glucosamine 6-phosphate (R00768, EC 2.6.1.16). Catalysed by glutamine---fructose-6-phosphate transaminase (isomerizing): glmS_1 (tca_00155).
Step 2: D-Glucosamine 6-phosphate <=> alpha-D-Glucosamine 1-phosphate. alpha-D-Glucosamine 1-phosphate <=> D-Glucosamine 6-phosphate (R02060, EC 5.4.2.10). Catalysed by phosphoglucosamine mutase: glmM_2 (tca_01539).
Step 3: alpha-D-Glucosamine 1-phosphate => N-Acetyl-alpha-D-glucosamine 1-phosphate. Acetyl-CoA + alpha-D-Glucosamine 1-phosphate <=> CoA + N-Acetyl-alpha-D-glucosamine 1-phosphate (R05332, EC 2.3.1.157). Catalysed by UDP-N-acetylglucosamine diphosphorylase / glucose-1-phosphate thymidylyltransferase / UDP-N-acetylgalactosamine diphosphorylase / glucosamine-1-phosphate N-acetyltransferase / galactosamine-1-phosphate N-acetyltransferase: glmU_3 (tca_01538).
Step 4: N-Acetyl-alpha-D-glucosamine 1-phosphate => UDP-N-acetyl-alpha-D-glucosamine. UTP + N-Acetyl-alpha-D-glucosamine 1-phosphate <=> Diphosphate + UDP-N-acetyl-alpha-D-glucosamine (R00416, EC 2.7.7.23). Catalysed by UDP-N-acetylglucosamine diphosphorylase / glucose-1-phosphate thymidylyltransferase / UDP-N-acetylgalactosamine diphosphorylase / glucosamine-1-phosphate N-acetyltransferase / galactosamine-1-phosphate N-acetyltransferase: glmU_3.

UDP-Galf biosynthesis, UDP-Glc => UDP-Galf (module M01004, complete in this genome)
Step 1: UDP-glucose <=> UDP-alpha-D-galactose (R00291, EC 5.1.3.2). Catalysed by UDP-glucose 4-epimerase: galE (tca_00601).
Step 2: UDP-alpha-D-galactose <=> UDP-alpha-D-galactofuranose (R00505, EC 5.4.99.9). Catalysed by UDP-galactopyranose mutase: fcf2 (tca_00313).

UDP-GalNAc biosynthesis, Fru-6P => UDP-GalNAc (module M01002, partly present)
Step 1: D-Fructose 6-phosphate => D-Glucosamine 6-phosphate. Reaction R00768 (glmS_1), as in step 1 of module M00909.
Step 2: D-Glucosamine 6-phosphate <=> D-Galactosamine 6-phosphate. Reaction R12220. No gene is listed for this step.
Step 3: D-Galactosamine 6-phosphate <=> alpha-D-Galactosamine 1-phosphate. Reaction R12221. No gene is listed for this step.
Step 4: alpha-D-Galactosamine 1-phosphate => N-Acetyl-alpha-D-galactosamine 1-phosphate. Acetyl-CoA + alpha-D-Galactosamine 1-phosphate <=> CoA + N-Acetyl-alpha-D-galactosamine 1-phosphate (R12242, EC 2.3.1.276). Catalysed by UDP-N-acetylglucosamine diphosphorylase / glucose-1-phosphate thymidylyltransferase / UDP-N-acetylgalactosamine diphosphorylase / glucosamine-1-phosphate N-acetyltransferase / galactosamine-1-phosphate N-acetyltransferase: glmU_3.
Step 5: N-Acetyl-alpha-D-galactosamine 1-phosphate <=> UDP-N-acetyl-D-galactosamine. UTP + N-Acetyl-alpha-D-galactosamine 1-phosphate <=> Diphosphate + UDP-N-acetyl-D-galactosamine (R10183, EC 2.7.7.83). Catalysed by UDP-N-acetylglucosamine diphosphorylase / glucose-1-phosphate thymidylyltransferase / UDP-N-acetylgalactosamine diphosphorylase / glucosamine-1-phosphate N-acetyltransferase / galactosamine-1-phosphate N-acetyltransferase: glmU_3.

UDP-Glc biosynthesis, Glc => UDP-Glc (module M00549, partly present)
Step 1: alpha-D-Glucose => alpha-D-Glucose 6-phosphate. Reaction R01786 or R02189. No gene is listed for this step.
Step 2: alpha-D-Glucose 6-phosphate <=> D-Glucose 1-phosphate. D-Glucose 1-phosphate <=> alpha-D-Glucose 6-phosphate (R00959, EC 5.4.2.2). Catalysed by phosphomannomutase / phosphoglucomutase: glmM_1 (tca_01533), glmM_3 (tca_01704).
Step 3: D-Glucose 1-phosphate <=> UDP-glucose. UTP + D-Glucose 1-phosphate <=> Diphosphate + UDP-glucose (R00289, EC 2.7.7.9). Catalysed by UTP--glucose-1-phosphate uridylyltransferase: gtaB (tca_00604).

GDP-Man biosynthesis, Man => GDP-Man (module M01015, partly present)
Step 1: D-Mannose => D-Mannose 6-phosphate. Reaction R01326. No gene is listed for this step.
Step 2: D-Mannose 6-phosphate <=> D-Mannose 1-phosphate (R01818, EC 5.4.2.8). Catalysed by phosphomannomutase / phosphoglucomutase: glmM_1, glmM_3.
Step 3: D-Mannose 1-phosphate <=> GDP-mannose. GTP + D-Mannose 1-phosphate <=> Diphosphate + GDP-mannose (R00885, EC 2.7.7.13). Catalysed by mannose-1-phosphate guanylyltransferase: hddC_2 (tca_01705).

Further reactions
UDP-N-acetyl-alpha-D-glucosamine <=> UDP-N-acetyl-D-galactosamine (R00418, EC 5.1.3.7). Catalysed by UDP-N-acetylglucosamine/UDP-N-acetyl-alpha-D-glucosaminouronate 4-epimerase: wbgU (tca_00348).
UDP-N-acetyl-alpha-D-glucosamine <=> UDP-N-acetyl-D-mannosamine (R00420, EC 5.1.3.14). Catalysed by UDP-N-acetylglucosamine 2-epimerase (non-hydrolysing): wbpI (tca_00805).
D-Glucose 1-phosphate => dTDP-glucose. dTTP + D-Glucose 1-phosphate <=> Diphosphate + dTDP-glucose (R02328, EC 2.7.7.24). Catalysed by glucose-1-phosphate thymidylyltransferase: rmlA (tca_01732); UDP-N-acetylglucosamine diphosphorylase / glucose-1-phosphate thymidylyltransferase / UDP-N-acetylgalactosamine diphosphorylase / glucosamine-1-phosphate N-acetyltransferase / galactosamine-1-phosphate N-acetyltransferase: glmU_3.
UDP-L-arabinose <=> UDP-L-arabinofuranose (R09009, EC 5.4.99.9). Catalysed by UDP-galactopyranose mutase: fcf2.

Modules complete in this genome
UDP-GlcNAc biosynthesis, prokaryotes, Fru-6P => UDP-GlcNAc (M00909)
UDP-Galf biosynthesis, UDP-Glc => UDP-Galf (M01004)
